Yersinia pestis Pestoides F SEED model (ModelSEED/ProjectNotebooks): Reactions with no subsystem (part 5 of 5)
Organism: Yersinia pestis Pestoides F
879 reactions and 532 genes.

reaction | equation | compartment | EC | gene rule | PMID
UDP-N-acetylmuramate:NADP+ oxidoreductase | NADPH + H+ + UDP-N-acetylglucosamine enolpyruvate -> NADP + UDP-MurNAc | cytosol | 1.1.1.158 | peg.3320 | -
cytosine transport in via proton symport | H+ [extracellular] + Cytosine [extracellular] <-> H+ [cytosol] + Cytosine [cytosol] | several | - | peg.1692 | -
dihydoorotic acid dehydrogenase (quinone8) | S-Dihydroorotate + Ubiquinone-8 -> Orotate + Ubiquinol-8 | cytosol | 1.3.3.1 | peg.2293 | -
6-methyl-heptanoyl-ACP:malonyl-[acyl-carrier-protein] C-acyltransferase (decarboxylating) | H+ + Malonyl-acyl-carrierprotein- + 6-methyl-heptanoyl-ACP -> CO2 + ACP + 8-methyl-3-oxo-nonanoyl-ACP | cytosol | 2.3.1.0 | (peg.1252 and peg.1893) or (peg.1893 and peg.1897) | -
8-methyl-3-oxo-nonanoyl-ACP:NADP+ oxidoreductase | NADPH + H+ + 8-methyl-3-oxo-nonanoyl-ACP <-> NADP + 8-methyl-3-hydroxy-nonanoyl-ACP | cytosol | 1.1.1.0 | peg.1895 | -
8-methyl-3-hydroxy-nonanoyl-ACP hydro-lyase | 8-methyl-3-hydroxy-nonanoyl-ACP <-> H2O + 8-methyl-trans-non-2-enoyl-ACP | cytosol | 4.2.1.0 | peg.1721 | -
FE3t4 | fe3 [extracellular] -> fe3 [cytosol] | several | - | peg.1355 and peg.1356 | -
L-methionine S-oxide transport via ABC system | H2O [cytosol] + ATP [cytosol] + L-Methionine S-oxide [extracellular] -> ADP [cytosol] + Phosphate [cytosol] + H+ [cytosol] + L-Methionine S-oxide [cytosol] | several | - | (peg.1703 and peg.1704 and peg.1705) or (peg.2389 and peg.2390 and peg.2391) or peg.89 | -
succinate dehyrdogenase | FADH2 + Ubiquinone-8 -> FAD + Ubiquinol-8 | cytosol | - | (peg.2586 and peg.2587 and peg.3867 and peg.3868) or (peg.3543 and peg.3544) | -
(S)-Hydroxyhexanoyl-CoA hydro-lyase | (S)-Hydroxyhexanoyl-CoA <-> H2O + (2E)-Hexenoyl-CoA | cytosol | 4.2.1.17 | peg.1584 or peg.2049 or peg.3327 | -
acyl-CoA dehydrogenase (hexanoyl-CoA) | NADH + H+ + (2E)-Hexenoyl-CoA -> NAD + Hexanoyl-CoA | cytosol | 1.3.99.3 | peg.2845 | -
NADPH:NAD+ oxidoreductase (B-specific) | NAD + NADPH <-> NADH + NADP | cytosol | 1.6.1.1 | peg.3459 or (peg.975 and peg.976) | -
Nickel-ABC transport | H2O [cytosol] + ATP [cytosol] + Ni2+ [extracellular] -> ADP [cytosol] + Phosphate [cytosol] + H+ [cytosol] + Ni2+ [cytosol] | several | 3.6.3.24, 7.2.2.i | peg.1665 | -
Dipeptide transport via ABC system (gly-asp) | H2O [cytosol] + ATP [cytosol] + gly-asp-L [extracellular] -> ADP [cytosol] + Phosphate [cytosol] + H+ [cytosol] + gly-asp-L [cytosol] | several | 3.6.3.23 | (peg.1075 and peg.1076 and peg.1077 and peg.1078 and peg.1079) or (peg.2432 and peg.2433) or peg.2765 or peg.3209 or (peg.3304 and peg.3305 and peg.3306 and peg.3307 and peg.3308 and peg.3309) | -
cysteate transport via ABC system | H2O [cytosol] + ATP [cytosol] + L-Cysteate [extracellular] -> ADP [cytosol] + Phosphate [cytosol] + H+ [cytosol] + L-Cysteate [cytosol] | several | - | peg.406 and peg.408 and peg.409 | -
Mercury (Hg+2) ABC transporter | H2O [cytosol] + ATP [cytosol] + Hg2+ [cytosol] -> ADP [cytosol] + Phosphate [cytosol] + H+ [cytosol] + Hg2+ [extracellular] | several | - | peg.2711 or peg.3374 | -
L-Arginine-ABC transport | H2O [cytosol] + ATP [cytosol] + L-Arginine [extracellular] -> ADP [cytosol] + Phosphate [cytosol] + L-Arginine [cytosol] + H+ [cytosol] | several | 3.6.3.21, 3.A.1.3.- | (peg.2357 and peg.2359 and peg.2360) or peg.2371 | -
arginine/ornithine antiporter | L-Arginine [extracellular] + Ornithine [cytosol] <-> L-Arginine [cytosol] + Ornithine [extracellular] | several | - | peg.973 | -
Ferrichrome ABC transport | H2O [cytosol] + ATP [cytosol] + Ferrichrome [extracellular] -> ADP [cytosol] + Phosphate [cytosol] + H+ [cytosol] + Ferrichrome [cytosol] | several | - | peg.2365 or peg.2397 or (peg.2932 and peg.2933 and peg.2934 and peg.2935) | -
isoheptadecanoyl-lipoteichoic acid synthesis (n=24), linked, N-acetylglucosamine substituted | 24 UDP-N-acetylglucosamine + Isoheptadecanoyllipoteichoic acid (n=24), linked, unsubstituted <-> 24 UDP + Isoheptadecanoyllipoteichoic acid (n=24), linked, N-acetyl-D-glucosamine | cytosol | 2.7.8.- | peg.3421 | -
butanesulfonate transport via ABC system | H2O [cytosol] + ATP [cytosol] + butanesulfonate [extracellular] -> ADP [cytosol] + Phosphate [cytosol] + H+ [cytosol] + butanesulfonate [cytosol] | several | - | peg.406 and peg.408 and peg.409 | -
ATP:GTP 3'-pyrophosphotransferase | ATP + GTP <-> AMP + Guanosine 5'-triphosphate,3'-diphosphate | cytosol | 2.7.6.5 | peg.2946 or peg.3785 | -
Guanosine 3'-diphosphate 5'-triphosphate 5'-phosphohydrolase | H2O + Guanosine 5'-triphosphate,3'-diphosphate -> Phosphate + H+ + Guanosine 3',5'-bis(diphosphate) | cytosol | 3.6.1.11 | peg.3425 | -
Guanosine-3',5'-bis(diphosphate) 3'-pyrophosphohydrolase | H2O + Guanosine 3',5'-bis(diphosphate) -> PPi + GDP | cytosol | 3.1.7.2 | peg.3785 | -
10-methyl-undecanoyl-ACP:malonyl-[acyl-carrier-protein] C-acyltransferase (decarboxylating) | H+ + Malonyl-acyl-carrierprotein- + 10-methyl-undecanoyl-ACP -> CO2 + ACP + 12-methyl-3-oxo-tridecanoyl-ACP | cytosol | 2.3.1.0 | (peg.1252 and peg.1893) or (peg.1893 and peg.1897) | -
12-methyl-3-oxo-tridecanoyl-ACP:NADP+ oxidoreductase | NADPH + H+ + 12-methyl-3-oxo-tridecanoyl-ACP <-> NADP + 12-methyl-3-hydroxy-tridecanoyl-ACP | cytosol | 1.1.1.0 | peg.1895 | -
12-methyl-3-hydroxy-tridecanoyl-ACP hydro-lyase | 12-methyl-3-hydroxy-tridecanoyl-ACP <-> H2O + 12-methyl-trans-tridec-2-enoyl-ACP | cytosol | 4.2.1.0 | peg.1721 | -
hexanesulfonate transport via ABC system | H2O [cytosol] + ATP [cytosol] + hexanesulfonate [extracellular] -> ADP [cytosol] + Phosphate [cytosol] + H+ [cytosol] + hexanesulfonate [cytosol] | several | - | peg.406 and peg.408 and peg.409 | -
galacturonate transport in via proton symport | H+ [extracellular] + D-Galacturonate [extracellular] <-> H+ [cytosol] + D-Galacturonate [cytosol] | several | 2.A.1.14.- | peg.534 and peg.535 | -
NADPH:protein-disulfide oxidoreductase | NADP + Protein dithiol <-> NADPH + H+ + Protein disulfide | cytosol | 1.8.1.8 | peg.3558 | -
Undecaprenyl-diphospho-N-acetylmuramoyl-(N-acetylglucosamine)- | ATP + NH3 + Undecaprenyl-diphospho-N-acetylmuramoyl-(N-acetylglucosamine)-L-alanyl-D-glutamyl-L-lysyl-D-alanyl-D-alanine -> ADP + Phosphate + H+ + Undecaprenyl-diphospho-N-acetylmuramoyl-(N-acetylglucosamine)-L-alanyl-D-glutaminyl-L-lysyl-D-alanyl-D-alanine | cytosol | 6.3.1.2 | peg.3799 | -
Dipeptide transport via ABC system (ala-gly) | H2O [cytosol] + ATP [cytosol] + L-alanylglycine [extracellular] -> ADP [cytosol] + Phosphate [cytosol] + H+ [cytosol] + L-alanylglycine [cytosol] | several | 3.6.3.23, 3.A.1.5.- | (peg.1075 and peg.1076 and peg.1077 and peg.1078 and peg.1079) or (peg.2432 and peg.2433) or peg.2765 or peg.3209 or (peg.3304 and peg.3305 and peg.3306 and peg.3307 and peg.3308 and peg.3309) | -
MOPS transport via ABC system | H2O [cytosol] + ATP [cytosol] + MOPS [extracellular] -> ADP [cytosol] + Phosphate [cytosol] + H+ [cytosol] + MOPS [cytosol] | several | - | peg.406 and peg.408 and peg.409 | -
8-methyl-nonanoyl-ACP:malonyl-[acyl-carrier-protein] C-acyltransferase (decarboxylating) | H+ + Malonyl-acyl-carrierprotein- + 8-methyl-nonanoyl-ACP -> CO2 + ACP + 10-methyl-3-oxo-undecanoyl-ACP | cytosol | 2.3.1.0 | (peg.1252 and peg.1893) or (peg.1893 and peg.1897) | -
10-methyl-3-oxo-undecanoyl-ACP:NADP+ oxidoreductase | NADPH + H+ + 10-methyl-3-oxo-undecanoyl-ACP <-> NADP + 10-methyl-3-hydroxy-undecanoyl-ACP | cytosol | 1.1.1.0 | peg.1895 | -
10-methyl-3-hydroxy-undecanoyl-ACP hydro-lyase | 10-methyl-3-hydroxy-undecanoyl-ACP <-> H2O + 10-methyl-trans-undec-2-enoyl-ACP | cytosol | 4.2.1.0 | peg.1721 | -
(S)-Hydroxydecanoyl-CoA hydro-lyase | (S)-Hydroxydecanoyl-CoA <-> H2O + (2E)-Decenoyl-CoA | cytosol | 4.2.1.17 | peg.1584 or peg.2049 or peg.3327 | -
acyl-CoA dehydrogenase (decanoyl-CoA) | NADH + H+ + (2E)-Decenoyl-CoA -> NAD + Decanoyl-CoA | cytosol | 1.3.99.3 | peg.2845 | -
O-Phospho-4-hydroxy-L-threonine phospho-lyase (adding water) | H2O + 4-(Phosphonooxy)-threonine -> Phosphate + H+ + 4-Hydroxy-L-threonine | cytosol | 4.2.3.1 | peg.3122 | -
D-Galactose ABC transport | H2O [cytosol] + ATP [cytosol] + Galactose [extracellular] -> ADP [cytosol] + Phosphate [cytosol] + H+ [cytosol] + Galactose [cytosol] | several | - | peg.1540 or (peg.1543 and peg.1544 and peg.1545) | -
Raffinose galactohydrolase | H2O + Melitose <-> Sucrose + Galactose | cytosol | 3.2.1.22 | peg.1473 | -
rxn03838 | H2O + Manninotriose <-> Galactose + Melibiose | cytosol | 3.2.1.22 | peg.1473 | -
a-galactosidase (stachyose) | H2O + Stachyose <-> Galactose + Melitose | cytosol | 3.2.1.22 | peg.1473 | -
Cob(1)alamin transport via ABC system | H2O [cytosol] + ATP [cytosol] + Cbl [extracellular] -> ADP [cytosol] + Phosphate [cytosol] + H+ [cytosol] + Cbl [cytosol] | several | 3.6.3.33 | peg.2940 and peg.3455 and peg.869 and peg.871 | -
deoxyinosine transport in via proton symport | H+ [extracellular] + Deoxyinosine [extracellular] <-> H+ [cytosol] + Deoxyinosine [cytosol] | several | - | peg.2122 and peg.3147 | -
Thiamine transport in via proton symport | H+ [extracellular] + Thiamin [extracellular] -> H+ [cytosol] + Thiamin [cytosol] | several | - | peg.1692 | -
ATP:thiamine phosphotransferase | ATP + Thiamin <-> ADP + Thiamine phosphate | cytosol | 2.7.1.89 | GAP FILLING | -
cytochrome oxidase bo3 (ubiquinol-8: 2.5 protons) | 0.5 O2 [cytosol] + 2.5 H+ [cytosol] + Ubiquinol-8 [cytosol] -> H2O [cytosol] + 2.5 H+ [extracellular] + Ubiquinone-8 [cytosol] | several | - | (peg.2335 and peg.2336) or (peg.2580 and peg.2581) or (peg.2780 and peg.2781 and peg.2782) or peg.3867 | -
L-tryptophan transport in via proton symport | L-Tryptophan [extracellular] + H+ [extracellular] <-> L-Tryptophan [cytosol] + H+ [cytosol] | several | 2.A.3.1.- | peg.1460 or peg.2421 or peg.2904 | -
Thiosulfate-ABC transport | H2O [cytosol] + ATP [cytosol] + H2S2O3 [extracellular] -> ADP [cytosol] + Phosphate [cytosol] + H+ [cytosol] + H2S2O3 [cytosol] | several | 3.6.3.25, 7.3.2.d | peg.2147 or peg.2150 | -
Proton sodium antiport | H+ [cytosol] + Na+ [extracellular] <-> H+ [extracellular] + Na+ [cytosol] | several | - | peg.1113 | -
Dipeptide transport via ABC system (gly-met) | H2O [cytosol] + ATP [cytosol] + Gly-Met [extracellular] -> ADP [cytosol] + Phosphate [cytosol] + H+ [cytosol] + Gly-Met [cytosol] | several | 3.6.3.23, 3.A.1.5.- | (peg.1075 and peg.1076 and peg.1077 and peg.1078 and peg.1079) or (peg.2432 and peg.2433) or peg.2765 or peg.3209 or (peg.3304 and peg.3305 and peg.3306 and peg.3307 and peg.3308 and peg.3309) | -
Uracil ion-coupled transport | H+ [extracellular] + Uracil [extracellular] <-> H+ [cytosol] + Uracil [cytosol] | several | 2.A.40.-.- | peg.1692 | -
Lactose transport via proton symport | H+ [extracellular] + LACT [extracellular] <-> H+ [cytosol] + LACT [cytosol] | several | - | peg.1472 | -
mRNA synthesis | 0.7706 ATP + 0.9496 GTP + 0.5853 CTP + 0.6331 UTP <-> 2.9386 PPi + mRNA | cytosol | - | peg.1617 and peg.1863 and peg.3026 and peg.336 and peg.3478 and peg.3671 and peg.3672 and peg.3753 and peg.3855 and peg.595 and peg.604 | -
(S)-Hydroxyhexanoyl-CoA:NAD+ oxidoreductase | NAD + (S)-Hydroxyhexanoyl-CoA <-> NADH + H+ + 3-Oxohexanoyl-CoA | cytosol | 1.1.1.35 | peg.2049 or peg.3327 | -
DADNt2 | H+ [extracellular] + Deoxyadenosine [extracellular] <-> H+ [cytosol] + Deoxyadenosine [cytosol] | several | - | peg.2122 and peg.3147 | -
Dipeptide transport via ABC system (ala-his) | H2O [cytosol] + ATP [cytosol] + Ala-His [extracellular] -> ADP [cytosol] + Phosphate [cytosol] + H+ [cytosol] + Ala-His [cytosol] | several | 3.6.3.23, 3.A.1.5.- | (peg.1075 and peg.1076 and peg.1077 and peg.1078 and peg.1079) or (peg.2432 and peg.2433) or peg.2765 or peg.3209 or (peg.3304 and peg.3305 and peg.3306 and peg.3307 and peg.3308 and peg.3309) | -
anteisopentadecanoyl-lipoteichoic acid synthesis (n=24), linked, N-acetylglucosamine substituted | 24 UDP-N-acetylglucosamine + Anteisopentadecanoyllipoteichoic acid (n=24), linked, unsubstituted <-> 24 UDP + Anteisopentadecanoyllipoteichoic acid (n=24), linked, N-acetyl-D-glucosamine | cytosol | 2.7.8.- | peg.3421 | -
(S)-3-Hydroxyhexadecanoyl-CoA hydro-lyase | (S)-3-Hydroxyhexadecanoyl-CoA <-> H2O + (2E)-Hexadecenoyl-CoA | cytosol | 4.2.1.17 | peg.1584 or peg.2049 or peg.3327 | -
acyl-CoA dehydrogenase (hexadecanoyl-CoA) | NADH + H+ + (2E)-Hexadecenoyl-CoA -> NAD + Palmitoyl-CoA | cytosol | 1.3.99.3 | peg.2845 | -
NMN permease | Nicotinamide ribonucleotide [extracellular] <-> Nicotinamide ribonucleotide [cytosol] | several | - | peg.2569 | -
Nicotinamide ribonucleotide phosphohydrolase | H2O + Nicotinamide ribonucleotide -> Phosphate + H+ + N-Ribosylnicotinamide | cytosol | 3.1.3.5 | peg.2714 and peg.2715 and peg.2716 | -
D-Xylose-ABC transport | H2O [cytosol] + ATP [cytosol] + Xylose [extracellular] -> ADP [cytosol] + Phosphate [cytosol] + H+ [cytosol] + Xylose [cytosol] | several | - | peg.3700 and peg.3701 and peg.3702 | -
Gly-Leu ABC transporters | H2O [cytosol] + ATP [cytosol] + Gly-Leu [extracellular] -> ADP [cytosol] + Phosphate [cytosol] + Gly-Leu [cytosol] | several | 3.A.1.5.- | (peg.1075 and peg.1076 and peg.1077 and peg.1078 and peg.1079) or (peg.2432 and peg.2433) or peg.2765 or peg.3209 or (peg.3304 and peg.3305 and peg.3306 and peg.3307 and peg.3308 and peg.3309) | -
L-Aspartate-ABC transport | H2O [cytosol] + ATP [cytosol] + L-Aspartate [extracellular] -> ADP [cytosol] + Phosphate [cytosol] + L-Aspartate [cytosol] + H+ [cytosol] | several | 3.6.3.21 | peg.3848 | -
Na+:proline symport | L-Proline [extracellular] + Na+ [extracellular] <-> L-Proline [cytosol] + Na+ [cytosol] | several | - | peg.1358 | -
Lead (Pb+2) ABC transporter | H2O [cytosol] + ATP [cytosol] + Pb [cytosol] -> ADP [cytosol] + Phosphate [cytosol] + H+ [cytosol] + Pb [extracellular] | several | - | peg.2711 or peg.3374 | -
ADNt2r | H+ [extracellular] + Adenosine [extracellular] <-> H+ [cytosol] + Adenosine [cytosol] | several | - | peg.2122 and peg.3147 | -
cobalt transport in/out via permease (no H+) | Co2+ [extracellular] -> Co2+ [cytosol] | several | - | peg.3392 | -
3-Hydroxyphenylacetate,NADH:oxygen oxidoreductase (3-hydroxylating) | NADH + O2 + H+ + 3-Hydroxyphenylacetate -> H2O + NAD + Homoprotocatechuate | cytosol | 1.14.13.3 | peg.1436 | -
Dipeptide transport via ABC system (ala-asp) | H2O [cytosol] + ATP [cytosol] + ala-L-asp-L [extracellular] -> ADP [cytosol] + Phosphate [cytosol] + H+ [cytosol] + ala-L-asp-L [cytosol] | several | 3.6.3.23, 3.A.1.5.- | (peg.1075 and peg.1076 and peg.1077 and peg.1078 and peg.1079) or (peg.2432 and peg.2433) or peg.2765 or peg.3209 or (peg.3304 and peg.3305 and peg.3306 and peg.3307 and peg.3308 and peg.3309) | -
isohexadecanoyl-lipoteichoic acid synthesis (n=24), linked, N-acetylglucosamine substituted | 24 UDP-N-acetylglucosamine + Isohexadecanoyllipoteichoic acid (n=24), linked, unsubstituted <-> 24 UDP + Isohexadecanoyllipoteichoic acid (n=24), linked, N-acetyl-D-glucosamine | cytosol | 2.7.8.- | peg.3421 | -
stearoyl-lipoteichoic acid synthesis (n=24), linked, N-acetylglucosamine substituted | 24 UDP-N-acetylglucosamine + Stearoyllipoteichoic acid (n=24), linked, unsubstituted <-> 24 UDP + Stearoyllipoteichoic acid (n=24), linked, N-acetyl-D-glucosamine | cytosol | 2.7.8.- | peg.3421 | -
FACOAL160(ISO) | ATP + CoA + H+ + fa6 -> PPi + AMP + fa6coa | cytosol | 6.2.1.3 | peg.1158 or peg.3059 | -
2-Amino-4-hydroxy-6-(erythro-1,2,3-trihydroxypropyl) | 3 H2O + 7,8-Dihydroneopterin 3'-triphosphate -> 3 Phosphate + 3 H+ + Dihydroneopterin | cytosol | 3.1.3.1 | peg.981 | -
maltohexaose transport via ABC system | H2O [cytosol] + ATP [cytosol] + Maltohexaose [extracellular] -> ADP [cytosol] + Phosphate [cytosol] + H+ [cytosol] + Maltohexaose [cytosol] | several | - | peg.1329 or (peg.362 and peg.363 and peg.364 and peg.365 and peg.366) or (peg.805 and peg.806 and peg.807 and peg.808) or peg.813 | -
D-alanine transport in via proton symport | H+ [extracellular] + D-Alanine [extracellular] <-> H+ [cytosol] + D-Alanine [cytosol] | several | 2.A.3.1.- | peg.1352 | -
D-AlanineD-Alanine ligase (ADP-forming) | ATP + 2 D-Alanine -> ADP + Phosphate + H+ + Ala-Ala | cytosol | 6.3.2.4 | peg.3042 | -
UDP-N-acetylmuramoyl-L-alanyl-D-glutamyl-meso-2,6- | ATP + Ala-Ala + UDP-N-acetylmuramoyl-L-alanyl-D-gamma-glutamyl-meso-2-6-diaminopimelate -> ADP + Phosphate + H+ + UDP-N-acetylmuramoyl-L-alanyl-D-glutamyl-6-carboxy-L-lysyl-D-alanyl- D-alanine | cytosol | 6.3.2.10 | peg.3048 | -
L-Proline-ABC transport | H2O [cytosol] + ATP [cytosol] + L-Proline [extracellular] -> ADP [cytosol] + Phosphate [cytosol] + H+ [cytosol] + L-Proline [cytosol] | several | 3.6.3.22 | peg.1687 and peg.1688 and peg.1689 | -
Maltose-ABC transport | H2O [cytosol] + ATP [cytosol] + Maltose [extracellular] -> ADP [cytosol] + Phosphate [cytosol] + H+ [cytosol] + Maltose [cytosol] | several | 3.6.3.18, 3.6.3.19, 3.A.1.1.- | peg.1329 or (peg.1931 and peg.1932) or (peg.362 and peg.363 and peg.364 and peg.365 and peg.366) or (peg.805 and peg.806 and peg.807 and peg.808) or peg.813 | -
Gly-Phe ABC transporters | H2O [cytosol] + ATP [cytosol] + Gly-Phe [extracellular] -> ADP [cytosol] + Phosphate [cytosol] + Gly-Phe [cytosol] | several | 3.A.1.5.- | (peg.1075 and peg.1076 and peg.1077 and peg.1078 and peg.1079) or (peg.2432 and peg.2433) or peg.2765 or peg.3209 or (peg.3304 and peg.3305 and peg.3306 and peg.3307 and peg.3308 and peg.3309) | -
Thiamin-ABC transport | H2O [cytosol] + ATP [cytosol] + Thiamin [extracellular] -> ADP [cytosol] + Phosphate [cytosol] + H+ [cytosol] + Thiamin [cytosol] | several | 7.6.2.p | peg.3068 and peg.3069 and peg.3070 | -
2',3'-Cyclic AMP 3'-nucleotidohydrolase | H2O + 2',3'-Cyclic AMP -> 3'-AMP | cytosol | 3.1.4.16 | peg.3509 | -
Urea transport via facilitate diffusion | Urea [extracellular] <-> Urea [cytosol] | several | - | peg.1666 | -
P1,P4-Bis(5'-nucleosyl)-tetraphosphate nucleotidebisphosphohydrolase | H2O + AppppA -> 2 ADP | cytosol | 3.6.1.41 | peg.3098 | -
(S)-3-Hydroxydodecanoyl-CoA hydro-lyase | (S)-3-Hydroxydodecanoyl-CoA <-> H2O + (2E)-Dodecenoyl-CoA | cytosol | 4.2.1.17 | peg.1584 or peg.2049 or peg.3327 | -
acyl-CoA dehydrogenase (dodecanoyl-CoA) | NADH + H+ + (2E)-Dodecenoyl-CoA -> NAD + Lauroyl-CoA | cytosol | 1.3.99.3 | peg.2845 | -
Putrescine-ABC transport | H2O [cytosol] + ATP [cytosol] + Putrescine [extracellular] -> ADP [cytosol] + Phosphate [cytosol] + H+ [cytosol] + Putrescine [cytosol] | several | 3.6.3.31 | peg.2214 and peg.2215 and peg.2216 and peg.2219 and peg.2374 and peg.2375 and peg.2376 and peg.2377 | -
Cobalamin uptake in via ABC transport | H2O [cytosol] + ATP [cytosol] + Vitamin B12r [extracellular] -> ADP [cytosol] + Phosphate [cytosol] + H+ [cytosol] + Vitamin B12r [cytosol] | several | 3.6.3.33 | peg.2940 and peg.869 and peg.871 | -
(S)-Hydroxyoctanoyl-CoA hydro-lyase | (S)-Hydroxyoctanoyl-CoA <-> H2O + (2E)-Octenoyl-CoA | cytosol | 4.2.1.17 | peg.1584 or peg.2049 or peg.3327 | -
acyl-CoA dehydrogenase (octanoyl-CoA) | NADH + H+ + (2E)-Octenoyl-CoA -> NAD + Octanoyl-CoA | cytosol | 1.3.99.3 | peg.2845 | -
(S)-Dihydroorotate:oxygen oxidoreductase | O2 + S-Dihydroorotate -> H2O2 + Orotate | cytosol | 1.3.3.1 | peg.2293 | -
(S)-3-Hydroxytetradecanoyl-CoA:NAD+ oxidoreductase | NAD + (S)-3-Hydroxytetradecanoyl-CoA <-> NADH + H+ + 3-Oxotetradecanoyl-CoA | cytosol | 1.1.1.35 | peg.2049 or peg.3327 | -
Hydroxypyruvate ketol-isomerase | Hydroxypyruvate <-> Tartronate semialdehyde | cytosol | 5.3.1.22 | peg.2463 | -
Dipeptide transport via ABC system (ala-thr) | H2O [cytosol] + ATP [cytosol] + ala-L-Thr-L [extracellular] -> ADP [cytosol] + Phosphate [cytosol] + H+ [cytosol] + ala-L-Thr-L [cytosol] | several | 3.A.1.5.- | (peg.1075 and peg.1076 and peg.1077 and peg.1078 and peg.1079) or (peg.2432 and peg.2433) or peg.2765 or peg.3209 or (peg.3304 and peg.3305 and peg.3306 and peg.3307 and peg.3308 and peg.3309) | -
D-Methionine-ABC transport | H2O [cytosol] + ATP [cytosol] + D-Methionine [extracellular] -> ADP [cytosol] + Phosphate [cytosol] + H+ [cytosol] + D-Methionine [cytosol] | several | 7.4.2.j | (peg.1703 and peg.1704 and peg.1705) or (peg.2389 and peg.2390 and peg.2391) or peg.89 | -
Dipeptide transport via ABC system (gly-pro-L) | H2O [cytosol] + ATP [cytosol] + gly-pro-L [extracellular] -> ADP [cytosol] + Phosphate [cytosol] + H+ [cytosol] + gly-pro-L [cytosol] | several | 3.A.1.5.- | (peg.1075 and peg.1076 and peg.1077 and peg.1078 and peg.1079) or (peg.2432 and peg.2433) or peg.2765 or peg.3209 or (peg.3304 and peg.3305 and peg.3306 and peg.3307 and peg.3308 and peg.3309) | -
aminopeptidase | H2O + gly-pro-L -> Glycine + H+ + L-Proline | cytosol | 3.4.11.2 | peg.1734 or peg.2254 or peg.2294 or peg.2831 or (peg.2985 and peg.2986) or peg.3199 | -
allantoin transport in via proton symport | H+ [extracellular] + (S)(+)-Allantoin_C4H6N4O3 [extracellular] <-> H+ [cytosol] + (S)(+)-Allantoin_C4H6N4O3 [cytosol] | several | - | peg.1692 | -
Nicotinate D-ribonucleotide phosphohydrolase | H2O + Nicotinate ribonucleotide -> Phosphate + H+ + Nicotinate D-ribonucleoside | cytosol | 3.1.3.5 | peg.2714 and peg.2715 and peg.2716 | -
heptosyltransferase I (LPS core synthesis) | kdo2-lipid a + ADP-L-glycero-D-manno-heptose <-> ADP + heptosyl-kdo2-lipidA | cytosol | 2.4.1.- | peg.3767 | -
heptosyltransferase II (LPS core synthesis) | ADP-L-glycero-D-manno-heptose + heptosyl-kdo2-lipidA <-> ADP + heptosyl-heptosyl-kdo2-lipidA | cytosol | 2.4.1.- | peg.3766 | -
LPS heptose kinase I (LPS core synthesis) | ATP + heptosyl-heptosyl-kdo2-lipidA <-> ADP + phospho-heptosyl-heptosyl-kdo2-lipidA | cytosol | 2.7.-.- | INITIAL GAP FILLING | -
heptosyltransferase III (LPS core synthesis) | ADP-L-glycero-D-manno-heptose + phospho-heptosyl-heptosyl-kdo2-lipidA <-> ADP + heptosyl-phospho-heptosyl-heptosyl-kdo2-lipidA | cytosol | 2.4.1.- | peg.3162 | -
LPS heptose kinase II (LPS core synthesis) | ATP + heptosyl-phospho-heptosyl-heptosyl-kdo2-lipidA <-> ADP + phospho-heptosyl-phospho-heptosyl-heptosyl-kdo2-lipidA | cytosol | - | INITIAL GAP FILLING | -
3-deoxy-D-manno-octulosonic acid transferase III (LPS core biosynthesis) | CMP-KDO + phospho-heptosyl-phospho-heptosyl-heptosyl-kdo2-lipidA <-> CMP + kdo-phospho-heptosyl-phospho-heptosyl-heptosyl-kdo2-lipidA | cytosol | - | INITIAL GAP FILLING | -
L-Glutamate-ABC transport | H2O [cytosol] + ATP [cytosol] + L-Glutamate [extracellular] -> ADP [cytosol] + Phosphate [cytosol] + L-Glutamate [cytosol] + H+ [cytosol] | several | 3.6.3.21 | peg.3848 | -
hydrogenase (ubiquinone-8: 2 protons) | 2 H+ [cytosol] + H2 [cytosol] + Ubiquinone-8 [cytosol] -> 2 H+ [extracellular] + Ubiquinol-8 [cytosol] | several | 1.18.99.1 | peg.2581 | -
Pyrophosphate phosphohydrolase | H2O + PPi -> 2 Phosphate + 2 H+ | cytosol | 3.6.1.1 | peg.3500 | -
isopentadecanoyl-lipoteichoic acid synthesis (n=24), linked, N-acetylglucosamine substituted | 24 UDP-N-acetylglucosamine + Isopentadecanoyllipoteichoic acid (n=24), linked, unsubstituted <-> 24 UDP + Isopentadecanoyllipoteichoic acid (n=24), linked, N-acetyl-D-glucosamine | cytosol | 2.7.8.- | peg.3421 | -
PIt6 | Phosphate [cytosol] + H+ [cytosol] -> Phosphate [extracellular] + H+ [extracellular] | several | 2.A.20.-.- | peg.3276 | -
Taurine-ABC transport | H2O [cytosol] + ATP [cytosol] + Taurine [extracellular] -> ADP [cytosol] + Phosphate [cytosol] + H+ [cytosol] + Taurine [cytosol] | several | 3.6.3.36, 3.A.1.17.- | peg.109 or (peg.288 and peg.289 and peg.290) or (peg.406 and peg.408 and peg.409) | -
O-Succinylbenzoyl-CoA 1,4-dihydroxy-2-naphthoate-lyase | Succinylbenzoyl-CoA -> CoA + 1-4-Dihydroxy-2-naphthoate | cytosol | 4.1.3.36 | peg.1972 | -
Dipeptide transport via ABC system (ala-gln) | H2O [cytosol] + ATP [cytosol] + Ala-Gln [extracellular] -> ADP [cytosol] + Phosphate [cytosol] + H+ [cytosol] + Ala-Gln [cytosol] | several | 3.6.3.23, 3.A.1.5.- | (peg.1075 and peg.1076 and peg.1077 and peg.1078 and peg.1079) or (peg.2432 and peg.2433) or peg.2765 or peg.3209 or (peg.3304 and peg.3305 and peg.3306 and peg.3307 and peg.3308 and peg.3309) | -
D-gluconate transport via proton symport | H+ [extracellular] + GLCN [extracellular] <-> H+ [cytosol] + GLCN [cytosol] | several | - | peg.3263 | -
L-Isoleucine-ABC transport | H2O [cytosol] + ATP [cytosol] + L-Isoleucine [extracellular] -> ADP [cytosol] + Phosphate [cytosol] + H+ [cytosol] + L-Isoleucine [cytosol] | several | 3.6.3.22 | peg.3361 and peg.3362 and peg.3363 and peg.3364 | -
Deoxycytidine ion-coupled transport | H+ [extracellular] + Deoxycytidine [extracellular] <-> H+ [cytosol] + Deoxycytidine [cytosol] | several | - | peg.2122 and peg.3147 | -
ATP phosphohydrolase (protein-secreting) | H2O + ATP -> ADP + Phosphate + H+ | cytosol | 3.6.1.3 | none (spontaneous) | -
2-Oxo-4-methyl-3-carboxypentanoate decarboxylation | H+ + 2-isopropyl-3-oxosuccinate -> CO2 + 4MOP | cytosol | - | none (spontaneous) | -
rxn04132 | H2O + 5-Hydroxyisourate -> CO2 + (R)-Allantoin | cytosol | - | none (spontaneous) | -
rxn04133 | H2O + 5-Hydroxyisourate -> CO2 + (S)(+)-Allantoin_C4H6N4O3 | cytosol | - | none (spontaneous) | -
H2Ot5 | H2O [cytosol] -> H2O [extracellular] | several | - | none (spontaneous) | -
CO2 transport via diffusion | CO2 [extracellular] <-> CO2 [cytosol] | several | - | none (spontaneous) | -
O2 transport via diffusion | O2 [extracellular] <-> O2 [cytosol] | several | - | none (spontaneous) | -
L-glutamate 5-semialdehyde dehydratase (spontaneous) | L-Glutamate5-semialdehyde -> H2O + H+ + 1-Pyrroline-5-carboxylate | cytosol | - | none (spontaneous) | -
rxn05116 | H+ + 2-Amino-3-oxo-4-phosphonooxybutyrate -> CO2 + 3-Amino-2-oxopropyl phosphate | cytosol | - | none (spontaneous) | -
rxn03012 | L-2-Amino-6-oxopimelate -> H2O + H+ + tetrahydrodipicolinate | cytosol | 3.5.99.- | none (spontaneous) | -
carbamate hydro-lyase | 2 H+ + Carbamate <-> CO2 + NH3 | cytosol | 4.2.1.104 | none (spontaneous) | -
L-2-amino-3-oxobutanoate decarboxylation (spontaneous) | H+ + L-2-Amino-acetoacetate -> CO2 + Aminoacetone | cytosol | - | none (spontaneous) | -
rxn04457 | H+ + 5-Hydroxy-2-oxo-4-ureido-2,5-dihydro-1H-imidazole-5-carboxylate -> CO2 + (R)-Allantoin | cytosol | - | none (spontaneous) | -
rxn04456 | H+ + 5-Hydroxy-2-oxo-4-ureido-2,5-dihydro-1H-imidazole-5-carboxylate -> CO2 + (S)(+)-Allantoin_C4H6N4O3 | cytosol | 4.1.1.- | none (spontaneous) | -
2-Aminoadipate 6-semialdehyde | 2-Aminoadipate 6-semialdehyde -> H2O + H+ + delta1-Piperideine-6-L-carboxylate | cytosol | 1.4.1.18 | none (spontaneous) | -
6-Amino-2-oxohexanoate cyclation | 2-Oxo-6-aminocaproate -> H2O + H+ + delta1-Piperideine-2-carboxylate | cytosol | - | none (spontaneous) | -
chlorideion transport out via diffusion | Cl- [extracellular] <-> Cl- [cytosol] | several | - | UNIVERSAL | -
magnesium transport via ABC system | H2O [cytosol] + ATP [cytosol] + Mg [extracellular] -> ADP [cytosol] + Phosphate [cytosol] + H+ [cytosol] + Mg [cytosol] | several | 3.6.3.2, 7.2.2.m | UNIVERSAL | -
Fe3+-ABC transport | H2O [cytosol] + ATP [cytosol] + fe3 [extracellular] -> ADP [cytosol] + Phosphate [cytosol] + H+ [cytosol] + fe3 [cytosol] | several | 3.6.3.30, 7.2.2.e | UNIVERSAL | -
dTDP-4-dehydro-6-deoxy-D-glucose 3,5-epimerase | dTDP-4-oxo-6-deoxy-D-glucose <-> dTDP-4-oxo-L-rhamnose | cytosol | 5.1.3.13 | INITIAL GAP FILLING | -
dTDP-6-deoxy-L-mannose:NADP+ 4-oxidoreductase | NADP + dTDP-rhamnose <-> NADPH + H+ + dTDP-4-oxo-L-rhamnose | cytosol | 1.1.1.133 | INITIAL GAP FILLING | -
(S)-2-methylbutanoyl-CoA:acceptor 2,3-oxidoreductase | FAD + 2-Methylbutyryl-CoA <-> FADH2 + Tiglyl-CoA | cytosol | 1.3.99.3 | GAP FILLING | -
3-Methylbutanoyl-CoA:(acceptor) 2,3-oxidoreductase | FAD + Isovaleryl-CoA <-> FADH2 + Dimethylacryloyl-CoA | cytosol | 1.3.99.3 | GAP FILLING | -
3-Methylcrotonoyl-CoA:carbon-dioxide ligase (ADP-forming) | ATP + H2CO3 + Dimethylacryloyl-CoA <-> ADP + Phosphate + H+ + 3-Methylglutaconyl-CoA | cytosol | 6.4.1.4 | GAP FILLING | -
rxn04413 | GTP + Adenosyl cobinamide <-> GDP + H+ + Adenosyl cobinamide phosphate | cytosol | 2.7.1.156 | GAP FILLING | -
Adenosyl cobinamide phosphate guanyltransferase | GTP + H+ + Adenosyl cobinamide phosphate <-> PPi + Adenosylcobinamide-GDP | cytosol | 2.7.7.62 | INITIAL GAP FILLING | -
pyrimidine phosphatase | H2O + 5-Amino-6--5-phosphoribitylaminouracil -> Phosphate + H+ + 4--1-D-Ribitylamino-5-aminouracil | cytosol | 3.1.3.- | GAP FILLING | -
Butyryl-[acyl-carrier protein]:malonyl-CoA | NADH + H+ + But-2-enoyl-[acyl-carrier protein] -> NAD + Butyryl-ACP | cytosol | 1.3.1.9 | GAP FILLING | -
Dodecanoyl-[acyl-carrier protein]:malonyl-CoA | NADH + H+ + (2E)-Dodecenoyl-[acp] -> NAD + Dodecanoyl-ACP | cytosol | 1.3.1.9 | GAP FILLING | -
Octanoyl-[acyl-carrier protein]:malonyl-CoA | NADH + H+ + (2E)-Octenoyl-[acp] -> NAD + Octanoyl-ACP | cytosol | 1.3.1.9 | GAP FILLING | -
Hexanoyl-[acyl-carrier protein]:malonyl-CoA | NADH + H+ + (2E)-Hexenoyl-[acp] -> NAD + Hexanoyl-ACP | cytosol | 1.3.1.9 | GAP FILLING | -
Decanoyl-[acyl-carrier protein]:malonyl-CoA | NADH + H+ + (2E)-Decenoyl-[acp] -> NAD + Decanoyl-ACP | cytosol | 1.3.1.9 | GAP FILLING | -
ZN2t4 | Zn2+ [cytosol] + H+ [extracellular] + K+ [extracellular] <-> Zn2+ [extracellular] + H+ [cytosol] + K+ [cytosol] | several | - | peg.2568 | -
Zinc-ABC transport | H2O [cytosol] + ATP [cytosol] + Zn2+ [extracellular] -> ADP [cytosol] + Phosphate [cytosol] + Zn2+ [cytosol] + H+ [cytosol] | several | 3.A.1.15.-, 7.2.2.s | peg.1170 and peg.1171 and peg.1172 | -
D-ribose transport out via ABC system | H2O [cytosol] + ATP [cytosol] + D-Ribose [cytosol] -> ADP [cytosol] + Phosphate [cytosol] + H+ [cytosol] + D-Ribose [extracellular] | several | 3.A.1.2.- | (peg.2411 and peg.3819) or (peg.3003 and peg.3005 and peg.3006 and peg.3819) or (peg.3270 and peg.3271 and peg.3272 and peg.3819) | -
D-Ribose ABC transport | H2O [cytosol] + ATP [cytosol] + D-Ribose [extracellular] -> ADP [cytosol] + Phosphate [cytosol] + H+ [cytosol] + D-Ribose [cytosol] | several | 3.6.3.17 | (peg.2411 and peg.3819) or (peg.3003 and peg.3005 and peg.3006 and peg.3819) or (peg.3270 and peg.3271 and peg.3272 and peg.3819) | -
Copper transport via ABC system | H2O [cytosol] + ATP [cytosol] + Cu2+ [extracellular] -> ADP [cytosol] + Phosphate [cytosol] + Cu2+ [cytosol] + H+ [cytosol] | several | - | peg.2711 or peg.3374 | -
Copper export via ATPase | H2O [cytosol] + ATP [cytosol] + Cu2+ [cytosol] -> ADP [cytosol] + Phosphate [cytosol] + Cu2+ [extracellular] + H+ [cytosol] | several | 3.6.3.-, 3.6.3.4, 3.A.3.-.- | peg.2711 or peg.3374 | -